Valine, leucine and isoleucine biosynthesis in Gardnerella vaginalis 409-05
Subsystem of 553190.4 (emmamglass/bacterialvaginosis_interactions), a genome-scale metabolic model of Gardnerella vaginalis 409-05. It holds 3 reactions and 3 genes.
The model file names no subsystems; reactions are grouped by the subsystem or pathway that their identifiers have in BiGG, VMH, KEGG or MetaCyc, so a group may be only a fragment of its pathway.
Identifiers like gva:HMPREF0424_1311 are KEGG genes, often of other species, which seem to stand in for this genome's matching genes.

1. Valine--Pyruvate Aminotransferase (rxn29946_c), EC 2.6.1.66
   L-Valine + Pyruvate <=> 3-Methyl-2-oxobutanoate + L-Alanine  (cytosol)
   Genes: gva:HMPREF0424_1311 or gva:HMPREF0424_0819

2. Acetolactate Synthase (rxn27667_c), EC 2.2.1.6
   Pyruvate + H+ + 2-Oxobutyrate <=> CO2 + 2-Aceto-2-hydroxybutanoate  (cytosol)
   Genes: gva:HMPREF0424_1043

3. (S)-2-acetolactate pyruvate-lyase (carboxylating) (rxn30334_c), EC 2.2.1.6, 4.1.3.18
   2 Pyruvate + H+ => CO2 + (2S)-2-hydroxy-2-methyl-3-oxobutanoate  (cytosol)
   Genes: gva:HMPREF0424_1043

Genes: gva:HMPREF0424_1311, gva:HMPREF0424_0819, gva:HMPREF0424_1043